One subsystem of Path2Models BMID000000141906, a genome-scale metabolic model of Aggregatibacter actinomycetemcomitans serotype C (strain D11S-1): 11 reactions and 13 genes.
The model assigns no subsystems; reactions are grouped by the KEGG pathway of their KEGG reaction, so a group may be only a fragment of its pathway. Arrows are two-way because the pipeline did not curate directions.

1. ATP:FMN adenylyltransferase, EC 2.7.7.2
   H(+) + ATP + flavin mononucleotide <-> diphosphate(3-) + FAD  (intracellular)
   Genes: D11S_1924 or MetaCyc_GJBF_1921_MONOMER

2. GTP 7,8-8,9-dihydrolase (diphosphate-forming), EC 3.5.4.25
   3 H2O + GTP <-> 2 H(+) + diphosphate(3-) + formate + 2,5-diamino-4-hydroxy-6-(5-phosphonatoribosylamino)pyrimidine(3-)  (intracellular)
   Genes: D11S_1693 or MetaCyc_GJBF_1690_MONOMER

3. 2,5-Diamino-6-hydroxy-4-(5-phosphoribosylamino)-pyrimidine 2-aminohydrolase, EC 3.5.4.26
   H(+) + H2O + 2,5-diamino-4-hydroxy-6-(5-phosphonatoribosylamino)pyrimidine(3-) <-> NH4(+) + 5-amino-6-(5-phospho-D-ribosylamino)uracil  (intracellular)
   Genes: D11S_1108 or MetaCyc_GJBF_1107_MONOMER

4. 5-amino-6-(5-phosphoribitylamino)uracil:NADP+ 1'-oxidoreductase, EC 1.1.1.193
   H(+) + 5-amino-6-(5-phospho-D-ribosylamino)uracil + NADPH <-> 5-amino-6-(5-phospho-D-ribitylamino)uracil + NADP(+)  (intracellular)
   Genes: D11S_1108 or MetaCyc_GJBF_1107_MONOMER

5. R07280, EC 3.1.3.-
   5-amino-6-(D-ribitylamino)uracil + phosphate <-> 5-amino-6-(5-phospho-D-ribitylamino)uracil + H2O  (intracellular)

6. D-ribulose 5-phosphate formate-lyase (L-3,4-dihydroxybutan-2-one 4-phosphate-forming), EC 4.1.99.12
   H(+) + 1-deoxy-L-glycero-tetrulose 4-phosphate + formate <-> D-ribulose 5-phosphate(2-)  (intracellular)
   Genes: D11S_0155 or MetaCyc_GJBF_155_MONOMER

7. riboflavin-5-phosphate phosphohydrolase (acid optimum), EC 3.1.3.-, 3.1.3.2
   H2O + flavin mononucleotide <-> riboflavin + phosphate  (intracellular)
   Genes: D11S_0149

8. ATP:riboflavin 5'-phosphotransferase, EC 2.7.1.26
   H(+) + flavin mononucleotide + ADP <-> riboflavin + ATP  (intracellular)
   Genes: D11S_1924 or MetaCyc_GJBF_1921_MONOMER

9. 6,7-Dimethyl-8-(1-D-ribityl)lumazine:6,7-dimethyl-8-(1-D-ribityl)lumazine 2,3-butanediyltransferase, EC 2.5.1.9
   H(+) + riboflavin + 5-amino-6-(D-ribitylamino)uracil <-> H(+) + 2 6,7-dimethyl-8-(1-D-ribityl)lumazine  (intracellular)
   Genes: D11S_1025 or MetaCyc_GJBF_1024_MONOMER

10. 5-amino-6-(D-ribitylamino)uracil butanedionetransferase, EC 2.5.1.78, 2.5.1.9
   H(+) + 6,7-dimethyl-8-(1-D-ribityl)lumazine + 2 H2O + phosphate <-> H(+) + 1-deoxy-L-glycero-tetrulose 4-phosphate + 5-amino-6-(D-ribitylamino)uracil  (intracellular)
   Genes: D11S_0991 or MetaCyc_GJBF_990_MONOMER

11. CTP:riboflavin 5'-phosphotransferase, EC 2.7.1.161
   H(+) + CDP + flavin mononucleotide <-> riboflavin + CTP(3-)  (intracellular)
   Genes: D11S_1924

Subsystem: Riboflavin metabolism